# Metabolic pathways - Metabacillus dongyingensis (part 9 of 9)
KEGG pathway mdg01100
Organism: Metabacillus dongyingensis (Prokaryotes > Bacteria > Bacilli > Metabacillus)
Derived from the reference map by orthology, which does not show that the pathway is active here.

Other genes on the map:
K8L98_06390: DoxX family protein [K16937; EC 1.8.5.2]
K8L98_21060: penicillin-binding protein [K18770; EC 2.4.99.28, 3.4.16.4]
K8L98_24010: PBP1A family penicillin-binding protein [K21464; EC 2.4.99.28, 3.4.16.4]
K8L98_17700: penicillin-binding protein 2 [K21465]
K8L98_09455: penicillin-binding protein 2 [K21466]
pbp4b (K8L98_08535): penicillin binding protein PBP4B [K21469; EC 3.4.16.4]
K8L98_19315: serine hydrolase [K21469; EC 3.4.16.4]
K8L98_05545: oxaloacetate tautomerase [K29029; EC 5.3.2.2]

Modules complete in this genome:
Valine/isoleucine biosynthesis, pyruvate => valine / 2-oxobutanoate => isoleucine (M00019)
Cysteine biosynthesis, serine => cysteine (M00021)
Shikimate pathway, phosphoenolpyruvate + erythrose-4P => chorismate (M00022)
Riboflavin biosynthesis, plants and bacteria, GTP => riboflavin/FMN/FAD (M00125)
Tetrahydrofolate biosynthesis, GTP => THF (M00126)
C10-C20 isoprenoid biosynthesis, bacteria (M00364)
Histidine biosynthesis, PRPP => histidine (M00026)
Ornithine biosynthesis, glutamate => ornithine (M00028)
De novo purine biosynthesis, PRPP + glutamine => IMP (M00048)
Adenine ribonucleotide biosynthesis, IMP => ADP,ATP (M00049)
Guanine ribonucleotide biosynthesis, IMP => GDP,GTP (M00050)
Pyrimidine ribonucleotide biosynthesis, UMP => UDP/UTP,CDP/CTP (M00052)
Deoxyribonucleotide biosynthesis, ADP/GDP/CDP/UDP => dATP/dGTP/dCTP/dUTP (M00053)
Methionine salvage pathway (M00034)
beta-Oxidation, acyl-CoA synthesis (M00086)
Polyamine biosynthesis, arginine => agmatine => putrescine => spermidine (M00133)
GABA biosynthesis, eukaryotes, putrescine => GABA (M00135)
C1-unit interconversion, prokaryotes (M00140)
Formaldehyde assimilation, ribulose monophosphate pathway (M00345)
Histidine degradation, histidine => N-formiminoglutamate => glutamate (M00045)
Citrate cycle, first carbon oxidation, oxaloacetate => 2-oxoglutarate (M00010)
Citrate cycle, second carbon oxidation, 2-oxoglutarate => oxaloacetate (M00011)
Glyoxylate cycle (M00012)
Glycolysis, core module involving three-carbon compounds (M00002)
Gluconeogenesis, oxaloacetate => fructose-6P (M00003)
Pentose phosphate pathway (Pentose phosphate cycle) (M00004)
PRPP biosynthesis, ribose-5P => PRPP (M00005)
Pentose phosphate pathway, oxidative phase, glucose-6P => ribulose-5P (M00006)
Glycolysis (Embden-Meyerhof pathway), glucose => pyruvate (M00001)
NAD biosynthesis, aspartate => quinolinate => NAD (M00115)
Menaquinone biosynthesis, chorismate (+ polyprenyl-PP) => menaquinol (M00116)
Pantothenate biosynthesis, valine/L-aspartate => pantothenate (M00119)
Lysine biosynthesis, acetyl-DAP pathway, aspartate => lysine (M00525)
Pentose phosphate pathway, non-oxidative phase, fructose-6P => ribose-5P (M00007)
Citrate cycle (TCA cycle, Krebs cycle) (M00009)
Proline biosynthesis, glutamate => proline (M00015)
Methionine biosynthesis, aspartate => homoserine => methionine (M00017)
Threonine biosynthesis, aspartate => homoserine => threonine (M00018)
Coenzyme A biosynthesis, pantothenate => CoA (M00120)
C5 isoprenoid biosynthesis, non-mevalonate pathway (M00096)
Assimilatory sulfate reduction, sulfate => H2S (M00176)
Cytochrome bc1 complex respiratory unit (M00151)
Cytochrome c oxidase, prokaryotes (M00155)
UDP-Glc biosynthesis, Glc => UDP-Glc (M00549)
Glycine cleavage system (M00621)
Galactose degradation, Leloir pathway, galactose => alpha-D-glucose-1P (M00632)
Cytochrome aa3-600 menaquinol oxidase (M00416)
Assimilatory nitrate reduction, nitrate => ammonia (M00531)
UDP-Gal biosynthesis, Gal => UDP-Gal (M00554)
Isoleucine biosynthesis, threonine => 2-oxobutanoate => isoleucine (M00570)
F-type ATPase, prokaryotes and chloroplasts (M00157)
Phosphate acetyltransferase-acetate kinase pathway, acetyl-CoA => acetate (M00579)
Pentose phosphate pathway, archaea, fructose-6P => ribose-5P (M00580)
Leucine biosynthesis, 2-oxoisovalerate => 2-oxoisocaproate (M00432)
Fatty acid biosynthesis, initiation (M00082)
Fatty acid biosynthesis, elongation (M00083)
CAM (Crassulacean acid metabolism), dark (M00168)
Pyruvate oxidation, pyruvate => acetyl-CoA (M00307)
Cysteine biosynthesis, methionine => cysteine (M00609)
beta-Oxidation (M00087)
Phosphatidylcholine (PC) biosynthesis, PE => PC (M00091)
Phosphatidylethanolamine (PE) biosynthesis, PA => PS => PE (M00093)
Arginine biosynthesis, ornithine => arginine (M00844)
Siroheme biosynthesis, glutamyl-tRNA => siroheme (M00846)
Glycogen biosynthesis, glucose-1P => glycogen/starch (M00854)
Lipoic acid biosynthesis, animals and bacteria, octanoyl-ACP => dihydrolipoyl-H => dihydrolipoyl-E2 (M00883)
Molybdenum cofactor biosynthesis, GTP => molybdenum cofactor (M00880)
Proline degradation, proline => glutamate (M00970)
Proline metabolism (M00972)
Heme biosynthesis, bacteria, glutamyl-tRNA => coproporphyrin III => heme (M00926)
UDP-GlcNAc biosynthesis, prokaryotes, Fru-6P => UDP-GlcNAc (M00909)
Pyridoxal phosphate biosynthesis, R5P + glyceraldehyde-3P + glutamine => pyridoxal-P (M00916)
Thiamine salvage pathway, HMP/HET => TMP (M00899)
Thiamine biosynthesis, prokaryotes, AIR (+ DXP/glycine) => TMP/TPP (M00895)
UDP-MurNAc biosynthesis, Fru-6P => UDP-MurNAc (M00995)
PreQ1 biosynthesis, GTP => 7-Aminomethyl-7-deazaguanine (M00988)
UDP-ManNAcA biosynthesis, UDP-GlcNAc => UDP-ManNAcA (M01014)

Related pathways:
Glycolysis / Gluconeogenesis; Citrate cycle (TCA cycle); Pentose phosphate pathway; Pentose and glucuronate interconversions; Fructose and mannose metabolism; Galactose metabolism; Ascorbate and aldarate metabolism; Fatty acid biosynthesis; Fatty acid degradation; Steroid biosynthesis; Ubiquinone and other terpenoid-quinone biosynthesis; Oxidative phosphorylation; Arginine biosynthesis; Purine metabolism; Pyrimidine metabolism; Alanine, aspartate and glutamate metabolism; Glycine, serine and threonine metabolism; Monobactam biosynthesis; Cysteine and methionine metabolism; Valine, leucine and isoleucine degradation; Valine, leucine and isoleucine biosynthesis; Lysine biosynthesis; Lysine degradation; Penicillin and cephalosporin biosynthesis; Arginine and proline metabolism; Carbapenem biosynthesis; Histidine metabolism; Tyrosine metabolism; Phenylalanine metabolism; Benzoate degradation; Tryptophan metabolism; Phenylalanine, tyrosine and tryptophan biosynthesis; Novobiocin biosynthesis; Phenazine biosynthesis; beta-Alanine metabolism; Taurine and hypotaurine metabolism; Phosphonate and phosphinate metabolism; Selenocompound metabolism; Cyanoamino acid metabolism; D-Amino acid metabolism; Glutathione metabolism; Starch and sucrose metabolism; Other glycan degradation; Amino sugar and nucleotide sugar metabolism; Streptomycin biosynthesis; Lipopolysaccharide biosynthesis; O-Antigen nucleotide sugar biosynthesis; O-Antigen repeat unit biosynthesis; Exopolysaccharide biosynthesis; Peptidoglycan biosynthesis; Teichoic acid biosynthesis; Glycerolipid metabolism; Inositol phosphate metabolism; Glycerophospholipid metabolism; alpha-Linolenic acid metabolism; Sphingolipid metabolism; Pyruvate metabolism; Xylene degradation; Chloroalkane and chloroalkene degradation; Naphthalene degradation; Aminobenzoate degradation; Glyoxylate and dicarboxylate metabolism; Nitrotoluene degradation; Propanoate metabolism; Styrene degradation; Butanoate metabolism; C5-Branched dibasic acid metabolism; One carbon pool by folate; Methane metabolism; Thiamine metabolism; Riboflavin metabolism; Vitamin B6 metabolism; Nicotinate and nicotinamide metabolism; Pantothenate and CoA biosynthesis; Biotin metabolism; Lipoic acid metabolism; Folate biosynthesis; Porphyrin metabolism; Terpenoid backbone biosynthesis; Pinene, camphor and geraniol degradation; Sesquiterpenoid and triterpenoid biosynthesis; Nitrogen metabolism; Sulfur metabolism; Degradation of flavonoids; Biosynthesis of various plant secondary metabolites
